genome-scale metabolic model for Pseudomonas aeruginosa PAO1 (medeirosfilho1/Integration-paeruginosa): Betaine biosynthesis
Organism: Pseudomonas aeruginosa PAO1
4 reactions and 5 genes.

1. Choline sulfate sulfohydrolase (rxn00756), EC 3.1.6.6
   H2O + Choline sulfate → Sulfate + H+ + Choline  (cytosol)
   Genes: betC
   Note: PROTEIN_ASSOCIATION: BetC
PROTEIN_CLASS: 3.1.6.6
SOURCE: Opt208964
DGR: -16.31
DGR_ERROR: 1
KEGG: R01028
METACYC: CHOLINE-SULFATASE-RXN.c
BIGG: CHOLSH
IMO1056: null
KEGG_PATHWAY: null
METACYC_PATHWAY: AMINE-DEG|Betaine-Biosynthesis|Biosynthesis|Choline-Degradation|Degradation|P542-PWY|Polyamine-Biosynthesis
MODELSEED_PATHWAY: Scenario:Choline and Betaine Uptake and Betaine Biosynthesis/Choline to Betaine
REFERENCES: null

2. choline dehydrogenase (FAD-dependent) (rxn10062), EC 1.1.99.1
   FAD + Choline → Betaine aldehyde + FADH2  (cytosol)
   Genes: (PA3710) or (betA)
   Note: PROTEIN_ASSOCIATION: PA3710 or BetA
PROTEIN_CLASS: 1.1.99.1
SOURCE: iMO1056
DGR: 0.67
DGR_ERROR: 1.73457
KEGG: null
METACYC: null
BIGG: null
IMO1056: CHOLD2
KEGG_PATHWAY: null
METACYC_PATHWAY: null
MODELSEED_PATHWAY: null
REFERENCES: null

3. p-cumic alcohol:NAD+ oxidoreductase (rxn01867), EC 1.2.1.8
   H2O + NAD + Betaine aldehyde ⇌ NADH + 2 H+ + BET  (cytosol)
   Genes: (PA3504) or (betB)
   Note: PROTEIN_ASSOCIATION: PA3504 or BetB
PROTEIN_CLASS: 1.2.1.8
SOURCE: iMO1056|Opt208964
DGR: -9.8
DGR_ERROR: 1.18
KEGG: R02565
METACYC: BADH-RXN.c
BIGG: BADH|BETALDHx
IMO1056: BADH
KEGG_PATHWAY: Glycine, serine and threonine metabolism
METACYC_PATHWAY: AMINE-DEG|BETSYN-PWY|Betaine-Biosynthesis|Biosynthesis|CHOLINE-BETAINE-ANA-PWY|Choline-Degradation|Degradation|P542-PWY|PWY-3722|PWY1F-353|Polyamine-Biosynthesis
MODELSEED_PATHWAY: Scenario:Choline and Betaine Uptake and Betaine Biosynthesis/Choline to Betaine
REFERENCES: null

4. p-Cumic alcohol:NADP+ oxidoreductase (rxn01868), EC 1.2.1.8
   H2O + NADP + Betaine aldehyde ⇌ NADPH + 2 H+ + BET  (cytosol)
   Genes: (PA3504) or (betB)
   Note: PROTEIN_ASSOCIATION: PA3504 or BetB
PROTEIN_CLASS: 1.2.1.8
SOURCE: Opt208964
DGR: -9.8
DGR_ERROR: 1.18
KEGG: R02566
METACYC: null
BIGG: BETALDHy
IMO1056: null
KEGG_PATHWAY: Glycine, serine and threonine metabolism
METACYC_PATHWAY: null
MODELSEED_PATHWAY: Scenario:Choline and Betaine Uptake and Betaine Biosynthesis/Choline to Betaine
REFERENCES: null

Genes: betC, PA3504, betB, PA3710, betA